One subsystem of Path2Models BMID000000141042, a genome-scale metabolic model of Pseudomonas fluorescens F113: 1 reaction and 1 gene.
The model assigns no subsystems; reactions are grouped by the KEGG pathway of their KEGG reaction, so a group may be only a fragment of its pathway. Arrows are two-way because the pipeline did not curate directions.

reaction | equation | compartment | EC | gene rule | PMID
GDPmannose:dolichyl-phosphate O-beta-D-mannosyltransferase | H(+) + GDP-alpha-D-mannose + Dolichyl phosphate <-> Dolichyl phosphate D-mannose + GDP(2-) | intracellular | 2.4.1.83 | PSF113_2846 | -

Subsystem: N-Glycan biosynthesis